AGORA2 Escherichia coli HM65: Nucleotide interconversion
Organism: Escherichia coli HM65
77 reactions and 78 genes.

1. 2,3-Cyclic UMP 3-nucleotidohydrolase, EC 3.1.4.16
   2,3-cyclic UMP(1-) + H2O -> 3-UMP(2-) + H+  (cytosol)
   Genes: HM65_RS17015

2. 2,3-Cyclic CMP 3-nucleotidohydrolase, EC 3.1.4.16
   2,3-Cyclic CMP + H2O -> 3-cmp + H+  (cytosol)
   Genes: HM65_RS17015

3. 2,3-Cyclic AMP 3-nucleotidohydrolase, EC 3.1.4.16
   2,3-Cyclic AMP + H2O -> 3-AMP(2-) + H+  (cytosol)
   Genes: HM65_RS17015

4. 2,3-Cyclic GMP 3-nucleotidohydrolase, EC 3.1.4.16
   2,3-Cyclic GMP + H2O -> 3-GMP + H+  (cytosol)
   Genes: HM65_RS17015

5. Adenylate Kinase, EC 2.7.4.3
   AMP + ATP <-> 2 ADP  (cytosol)
   Genes: WP_001220233.1 or HM65_RS12500

6. Adenylate Cyclase, EC 4.6.1.1
   ATP -> 3,5-cyclic AMP(1-) + Diphosphate  (cytosol)
   Genes: (HM65_RS08645 or WP_000281691.1 or HM65_RS18550) or (WP_000281691.1 or HM65_RS08645 or HM65_RS18550)

7. 3, 5-Cyclic-Nucleotide Phosphodiesterase, EC 3.1.4.17, 3.1.4.53
   3,5-cyclic AMP(1-) + H2O -> AMP + H+  (cytosol)
   Genes: HM65_RS08770

8. ADPribose Diphosphatase, EC 3.6.1.13
   ADPribose + H2O -> AMP + 2 H+ + alpha-D-Ribose 5-phosphate  (cytosol)
   Genes: HM65_RS08760 or WP_000917117.1

9. AMP nucleosidase, EC 3.2.2.4
   AMP + H2O -> Adenine + alpha-D-Ribose 5-phosphate  (cytosol)
   Genes: WP_001060232.1 or HM65_RS02665

10. adenine deaminase, EC 3.5.4.2
   Adenine + H2O + H+ -> Hypoxanthine + Ammonium  (cytosol)
   Genes: WP_001065685.1 or HM65_RS10335

11. hypoxanthine dehydrogenase, EC 1.17.1.4
   H2O + Hypoxanthine + NAD+ -> H+ + NADH + Xanthine  (cytosol)
   Genes: HM65_RS16615 or HM65_RS16610 or HM65_RS16605

12. Purine-Nucleoside Phosphorylase (Xanthosine), EC 2.4.2.-, 2.4.2.1
   phosphate + xanthosine <-> alpha-D-Ribose 1-phosphate + Xanthine  (cytosol)
   Genes: HM65_RS10875 or HM65_RS06035 or (WP_000224879.1 or WP_000283878.1)

13. Purine-Nucleoside Phosphorylase (Adenosine), EC 2.4.2.1
   Adenosine + phosphate <-> Adenine + alpha-D-Ribose 1-phosphate  (cytosol)
   Genes: HM65_RS10875 or HM65_RS06035 or (WP_000283878.1 or WP_000224879.1)

14. Ap4A hydrolase, EC 3.6.1.41
   P(1),P(4)-bis(5-adenosyl) tetraphosphate(4-) + H2O -> 2 ADP + 2 H+  (cytosol)
   Genes: HM65_RS11255

15. 3, 5-Bisphosphate Nucleotidase, EC 3.1.3.7, 3.1.3.97
   H2O + adenosine 3,5-bismonophosphate(4-) -> AMP + phosphate  (cytosol)
   Genes: HM65_RS17010

16. 3,5-Cyclic-nucleotide 5-nucleotidohydrolase
   3,5-Cyclic nucleotide + H2O <-> Nucleoside 5-phosphate  (cytosol)
   Genes: HM65_RS08770

17. ATPcytidine 5-Phosphotransferase, EC 2.7.1.213, 2.7.1.48
   ATP + Cytidine -> ADP + CMP + H+  (cytosol)
   Genes: HM65_RS19130 or WP_001295424.1 or (WP_001350149.1 or HM65_RS15710)

18. cytidine kinase (GTP), EC 2.7.1.213, 2.7.1.48
   Cytidine + GTP -> CMP + GDP + H+  (cytosol)
   Genes: HM65_RS19130 or WP_001295424.1 or (HM65_RS15710 or WP_001350149.1)

19. Cytidylate Kinase (CMP), EC 2.7.4.14, 2.7.4.25
   ATP + CMP <-> ADP + CDP  (cytosol)
   Genes: WP_000125016.1 or HM65_RS03470

20. Nucleoside-Diphosphate Kinase (ATP:CDP), EC 2.7.4.6
   ATP + CDP <-> ADP + CTP  (cytosol)
   Genes: HM65_RS05560 or WP_000963841.1

21. dCTP deaminase, EC 3.5.4.13
   CTP + H2O + H+ -> Ammonium + UTP  (cytosol)
   Genes: HM65_RS19125 or WP_001234767.1

22. CTP Synthase (NH3), EC 6.3.4.2
   ATP + Ammonium + UTP -> ADP + CTP + 2 H+ + phosphate  (cytosol)
   Genes: HM65_RS15590 or (WP_000207680.1 or HM65_RS08090)

23. ribonucleoside-triphosphate reductase (CTP), EC 1.17.4.2
   CTP + Reduced thioredoxin -> dCTP + H2O + Oxidized thioredoxin  (cytosol)
   Genes: HM65_RS16910

24. dCTP deaminase, EC 3.5.4.13
   dCTP + H2O + H+ -> dUTP + Ammonium  (cytosol)
   Genes: HM65_RS19125 or WP_001234767.1

25. Nucleoside-Diphosphate Kinase (ATP:dUDP), EC 2.7.4.6
   ATP + dUDP <-> ADP + dUTP  (cytosol)
   Genes: HM65_RS05560 or WP_000963841.1

26. Nucleoside-Diphosphate Kinase (ATP:dCDP), EC 2.7.4.6
   ATP + dCDP <-> ADP + dCTP  (cytosol)
   Genes: HM65_RS05560 or WP_000963841.1

27. UTPcytidine 5-phosphotransferase, EC 2.7.1.48
   Cytidine + UTP -> CMP + H+ + UDP  (cytosol)
   Genes: HM65_RS19130 or WP_001295424.1 or (WP_001350149.1 or HM65_RS15710)

28. Nucleoside-Diphosphate Kinase (ATP:UDP), EC 2.7.4.6
   ATP + UDP <-> ADP + UTP  (cytosol)
   Genes: HM65_RS05560 or WP_000963841.1

29. ribonucleoside-triphosphate reductase (UTP), EC 1.17.4.2
   Reduced thioredoxin + UTP -> dUTP + H2O + Oxidized thioredoxin  (cytosol)
   Genes: HM65_RS16910

30. Ribonucleoside-Diphosphate Reductase (CDP), EC 1.17.4.1
   CDP + Reduced thioredoxin -> dCDP + H2O + Oxidized thioredoxin  (cytosol)
   Genes: HM65_RS06810 or (HM65_RS15040 and HM65_RS15050 and HM65_RS15045) or HM65_RS06815

31. Cytidylate Kinase (dCMP), EC 2.7.4.13, 2.7.4.14, 2.7.4.25
   ATP + dCMP <-> ADP + dCDP  (cytosol)
   Genes: HM65_RS03470 or WP_000125016.1

32. Deoxyguanylate Kinase (dGMP:ATP), EC 2.7.4.12, 2.7.4.13, 2.7.4.8
   ATP + dGMP <-> ADP + dGDP  (cytosol)
   Genes: (WP_001295237.1 or HM65_RS10190 or HM65_RS17655) or (WP_001295237.1 or HM65_RS17655 or HM65_RS10190)

33. Nucleoside-Diphosphate Kinase (ATP:dGDP), EC 2.7.4.6
   ATP + dGDP <-> ADP + dGTP  (cytosol)
   Genes: HM65_RS05560 or WP_000963841.1

34. Nucleoside triphosphate tripolyhydrolase, EC 3.1.5.1
   dGTP + H2O -> Deoxyguanosine + triphosphate(5-)  (cytosol)
   Genes: WP_000057086.1

35. adenylate kinase (Inorganic triphosphate), EC 2.7.4.3
   AMP + triphosphate(5-) <-> ADP + Diphosphate  (cytosol)
   Genes: WP_001220233.1 or HM65_RS12500

36. Deoxyuridine Kinase (ATP:Deoxyuridine), EC 2.7.1.145, 2.7.1.21
   ATP + Deoxyuridine -> ADP + dUMP + H+  (cytosol)
   Genes: (WP_000068076.1 or HM65_RS13535) or WP_001173653.1

37. Thymidylate Synthase, EC 2.1.1.45
   dUMP + 5,10-Methylenetetrahydrofolate -> 7,8-Dihydrofolate + dTMP  (cytosol)
   Genes: HM65_RS15960 or WP_000816232.1

38. DTMP Kinase, EC 2.7.4.12, 2.7.4.13, 2.7.4.9
   ATP + dTMP -> ADP + dTDP  (cytosol)
   Genes: WP_001257002.1 or HM65_RS19675

39. Nucleoside-Diphosphate Kinase (ATP:dTDP), EC 2.7.4.6
   ATP + dTDP <-> ADP + dTTP  (cytosol)
   Genes: HM65_RS05560 or WP_000963841.1

40. ATP:dUMP Phosphotransferase, EC 3.2.1.18
   ATP + dUMP <-> ADP + dUDP  (cytosol)
   Genes: HM65_RS17655 or HM65_RS10190 or WP_001295237.1

41. Deoxyuridine Phosphorylase, EC 2.4.2.1, 2.4.2.2, 2.4.2.3, 2.4.2.4
   Deoxyuridine + phosphate <-> 2-Deoxy-D-ribose 1-phosphate + uracil  (cytosol)
   Genes: HM65_RS10875 or (WP_000224879.1 or WP_000283878.1)

42. guanosine-5-triphosphate,3-diphosphate diphosphatase, EC 3.6.1.40
   Guanosine 3-diphosphate 5-triphosphate + H2O -> H+ + phosphate + Guanosine 3,5-bis(diphosphate)  (cytosol)
   Genes: HM65_RS18705 or WP_001314257.1

43. guanosine-3,5-bis(diphosphate) 3-diphosphatase, EC 3.1.7.2
   H2O + Guanosine 3,5-bis(diphosphate) -> GDP + Diphosphate  (cytosol)
   Genes: HM65_RS15610 or HM65_RS10200

44. Inosine hydrolase, EC 3.2.2.8
   H2O + Inosine -> Hypoxanthine + D-ribose  (cytosol)
   Genes: HM65_RS11130 or HM65_RS07190

45. Nucleoside-Diphosphate Kinase (ATP:GDP), EC 2.7.4.6
   ATP + GDP <-> ADP + GTP  (cytosol)
   Genes: HM65_RS05560 or WP_000963841.1

46. Nucleoside-Diphosphate Kinase (ATP:DIDP), EC 2.7.4.6
   ATP + dIDP <-> ADP + dITP(4-)  (cytosol)
   Genes: WP_000963841.1

47. ATP:nucleoside-phosphate phosphotransferase
   ATP + Nucleoside phosphate <-> ADP + Nucleoside diphosphate  (cytosol)
   Genes: HM65_RS17655 or HM65_RS10190 or WP_001295237.1

48. 5-Nucleotidase (dAMP), EC 3.1.3.5, 3.1.3.89
   dAMP(2-) + H2O -> 2-deoxyadenosine + phosphate  (cytosol)
   Genes: HM65_RS14345 or HM65_RS12470 or HM65_RS14330 or HM65_RS14340

49. Deoxyadenosine Deaminase, EC 3.5.4.4
   2-deoxyadenosine + H2O + H+ -> Deoxyinosine + Ammonium  (cytosol)
   Genes: HM65_RS00635 or WP_000567504.1

50. 5-Nucleotidase (AMP), EC 3.1.3.5
   AMP + H2O -> Adenosine + phosphate  (cytosol)
   Genes: HM65_RS14345 or HM65_RS12470 or HM65_RS14330 or HM65_RS14340

51. Adenosine Kinase, EC 2.7.1.20, 2.7.1.74
   Adenosine + ATP -> ADP + AMP + H+  (cytosol)
   Genes: WP_001269520.1 or HM65_RS11520

52. 5-Nucleotidase (dGMP), EC 3.1.3.5, 3.1.3.89
   dGMP + H2O -> Deoxyguanosine + phosphate  (cytosol)
   Genes: HM65_RS12470 or HM65_RS14330 or HM65_RS14345 or HM65_RS14340

53. 3, 5-Cyclic-Nucleotide Phosphodiesterase, EC 3.1.4.17, 3.1.4.35
   3,5-cyclic GMP(1-) + H2O -> GMP + H+  (cytosol)
   Genes: HM65_RS08770

54. Guanylate Kinase (GMP:ATP), EC 2.7.4.8
   ATP + GMP <-> ADP + GDP  (cytosol)
   Genes: (HM65_RS17655 or HM65_RS10190 or WP_001295237.1) or (WP_001295237.1 or HM65_RS10190 or HM65_RS17655)

55. guanylate kinase (GMPdATP), EC 2.7.4.8
   dATP + GMP <-> dADP + GDP  (cytosol)
   Genes: HM65_RS17655 or HM65_RS10190 or WP_001295237.1

56. Nucleoside-Diphosphate Kinase (ATP:dADP), EC 2.7.4.6
   ATP + dADP <-> ADP + dATP  (cytosol)
   Genes: HM65_RS05560 or WP_000963841.1

57. ATP:AMP Phosphotransferase Ec:2.7.4.11
   ATP + dAMP(2-) <-> ADP + dADP  (cytosol)
   Genes: WP_001220233.1 or HM65_RS12500

58. GMP Reductase, EC 1.7.1.7
   GMP + 2 H+ + NADPH -> IMP + NADP+ + Ammonium  (cytosol)
   Genes: HM65_RS11525

59. Adenylosuccinate Synthase, EC 6.3.4.4
   L-aspartate + GTP + IMP -> N6-(1,2-Dicarboxyethyl)-AMP + GDP + 2 H+ + phosphate  (cytosol)
   Genes: HM65_RS17235 or WP_019842885.1

60. IMP Dehydrogenase, EC 1.1.1.205
   H2O + IMP + NAD+ -> H+ + NADH + Xanthosine 5-phosphate  (cytosol)
   Genes: HM65_RS05625 or WP_001296289.1

61. 5-Nucleotidase (XMP), EC 3.1.3.5
   H2O + Xanthosine 5-phosphate -> phosphate + xanthosine  (cytosol)
   Genes: HM65_RS14345 or HM65_RS12470 or HM65_RS14330 or HM65_RS14340

62. Xanthosine hydrolase, EC 3.2.2.8
   H2O + xanthosine -> D-ribose + Xanthine  (cytosol)
   Genes: HM65_RS11130 or HM65_RS07190

63. Guanosine Aminohydrolase, EC 3.5.4.15
   Guanosine + H2O + H+ <-> Ammonium + xanthosine  (cytosol)
   Genes: HM65_RS18920

64. 5-Nucleotidase (GMP), EC 3.1.3.5
   GMP + H2O -> Guanosine + phosphate  (cytosol)
   Genes: HM65_RS14330 or HM65_RS12470 or HM65_RS14345 or HM65_RS14340

65. Guanosine ribohydrolase, EC 3.2.2.1
   Guanosine + H2O -> Guanine + D-ribose  (cytosol)
   Genes: HM65_RS11130 or HM65_RS07190

66. guanosine kinase, EC 2.7.1.73
   ATP + Guanosine -> ADP + GMP + H+  (cytosol)
   Genes: HM65_RS12485

67. Ribonucleoside-Diphosphate Reductase (ADP), EC 1.17.4.1
   ADP + Reduced thioredoxin -> dADP + H2O + Oxidized thioredoxin  (cytosol)
   Genes: HM65_RS06810 or (HM65_RS15045 and HM65_RS15050 and HM65_RS15040) or HM65_RS06815

68. Ribonucleoside-Diphosphate Reductase (GDP), EC 1.17.4.1
   GDP + Reduced thioredoxin -> dGDP + H2O + Oxidized thioredoxin  (cytosol)
   Genes: HM65_RS06810 or (HM65_RS15045 and HM65_RS15040 and HM65_RS15050) or HM65_RS06815

69. Ribonucleoside-Diphosphate Reductase (UDP), EC 1.17.4.1
   Reduced thioredoxin + UDP -> dUDP + H2O + Oxidized thioredoxin  (cytosol)
   Genes: HM65_RS06810 or (HM65_RS15040 and HM65_RS15050 and HM65_RS15045) or HM65_RS06815

70. ribonucleoside-triphosphate reductase (ATP), EC 1.17.4.2
   ATP + Reduced thioredoxin -> dATP + H2O + Oxidized thioredoxin  (cytosol)
   Genes: HM65_RS16910

71. ribonucleoside-triphosphate reductase (GTP), EC 1.17.4.2
   GTP + Reduced thioredoxin -> dGTP + H2O + Oxidized thioredoxin  (cytosol)
   Genes: HM65_RS16910

72. Sulfate Adenylyltransferase, EC 2.7.7.4
   ATP + H+ + sulfate -> 5-adenylyl sulfate(2-) + Diphosphate  (cytosol)
   Genes: (WP_000372392.1 or HM65_RS15460) or HM65_RS15455 or WP_001259305.1

73. Adenylyl-Sulfate Kinase, EC 2.7.1.25
   5-adenylyl sulfate(2-) + ATP -> ADP + H+ + Phosphoadenosine phosphosulfate  (cytosol)
   Genes: HM65_RS15450

74. Thymidine Kinase (ATP:Thymidine), EC 2.7.1.145, 2.7.1.21
   ATP + Thymidine -> ADP + dTMP + H+  (cytosol)
   Genes: (HM65_RS13535 or WP_000068076.1) or WP_001173653.1

75. UMP Kinase, EC 2.7.4.14, 2.7.4.22, 2.7.4.4
   ATP + UMP <-> ADP + UDP  (cytosol)
   Genes: (WP_001220233.1 or HM65_RS12500) or (HM65_RS10190 or HM65_RS17655 or WP_001295237.1)

76. ITPcytidine 5-phosphotransferase, EC 2.7.4.14
   Cytidine + ITP(3-) -> CMP + H+ + IDP(3-)  (cytosol)
   Genes: (WP_000125016.1 or HM65_RS03470) or (WP_001350149.1 or HM65_RS15710)

77. Nucleoside-Diphosphate Kinase (ATP:IDP), EC 2.7.4.6
   ATP + IDP(3-) <-> ADP + ITP(3-)  (cytosol)
   Genes: HM65_RS05560 or WP_000963841.1

Genes: HM65_RS17015, WP_001065685.1, HM65_RS10335, WP_001220233.1, HM65_RS12500, HM65_RS08645, WP_000281691.1, HM65_RS18550, WP_001269520.1, HM65_RS11520, HM65_RS08760, WP_000917117.1, HM65_RS15450, HM65_RS17235, WP_019842885.1, WP_001060232.1, HM65_RS02665, HM65_RS11255, HM65_RS17010, HM65_RS08770, HM65_RS15590, WP_000207680.1, HM65_RS08090, HM65_RS19130, WP_001295424.1, WP_001350149.1, HM65_RS15710, WP_000125016.1, HM65_RS03470, HM65_RS00635, WP_000567504.1, HM65_RS19125, WP_001234767.1, WP_001295237.1, HM65_RS10190, HM65_RS17655, WP_001257002.1, HM65_RS19675, WP_000068076.1, HM65_RS13535, WP_001173653.1, HM65_RS10875, WP_000224879.1, WP_000283878.1, HM65_RS11525, HM65_RS11130, HM65_RS07190, HM65_RS12485, HM65_RS18705, WP_001314257.1, HM65_RS16615, HM65_RS16610, HM65_RS16605, HM65_RS05625, WP_001296289.1, HM65_RS05560, WP_000963841.1, HM65_RS14345, HM65_RS12470, HM65_RS14330, HM65_RS14340, WP_000057086.1, HM65_RS15610, HM65_RS10200, HM65_RS06035, HM65_RS06810, HM65_RS15045, HM65_RS15050, HM65_RS15040, HM65_RS06815, HM65_RS16910, WP_000372392.1, HM65_RS15460, HM65_RS15455, WP_001259305.1, HM65_RS15960, WP_000816232.1, HM65_RS18920